Biomass and maintenance functions in Klebsiella pneumoniae strain KP12773
Subsystem of iYL1228 strain model KP12773, a genome-scale metabolic model of Klebsiella pneumoniae strain KP12773. It holds 3 reactions and 1 gene.

1. ATP maintenance requirement (ATPM), EC 3.6.1.15, 3.6.1.3, 3.6.1.5
   ATP C10H12N5O13P3 + H2O => ADP C10H12N5O10P2 + H+ + Phosphate  (cytosol)

2. Nucleoside-triphosphatase (ATP) (NTP1), EC 3.6.1.15, 3.6.1.3, 3.6.1.5
   ATP C10H12N5O13P3 + H2O => ADP C10H12N5O10P2 + H+ + Phosphate  (cytosol)
   Genes: yjeQ

3. Biomass (BIOMASS_)
   0.007 ADP-L-glycero-D-manno-heptose [cytosol] + 0.621 L-Alanine [cytosol] + 0.306 L-Arginine [cytosol] + 0.204 L-Asparagine [cytosol] + 0.31 L-Aspartate [cytosol] + 71.785 ATP C10H12N5O13P3 [cytosol] + 0.0013 Cardiolipin (tetrahexadecanoyl, n-C16:0) [periplasm] + 0.0004 Cardiolipin (tetrahexadec-9-enoyl, n-C16:1) [periplasm] + 0.0002 Cardiolipin (tetraoctadec-11-enoyl, n-C18:1) [periplasm] + 0.117 CTP C9H12N3O14P3 [cytosol] + 0.078 L-Cysteine [cytosol] + 0.017 DATP C10H12N5O12P3 [cytosol] + 0.022 DCTP C9H12N3O13P3 [cytosol] + 0.022 DGTP C10H12N5O13P3 [cytosol] + 0.142 DTDP-L-rhamnose [cytosol] + 0.017 DTTP C10H13N2O14P3 [cytosol] + 0.011 D-Glucosamine 6-phosphate [cytosol] + 0.251 L-Glutamine [cytosol] + 0.304 L-Glutamate [cytosol] + 0.539 Glycine [cytosol] + 0.124 GTP C10H12N5O14P3 [cytosol] + 66.5191 H2O [cytosol] + 0.089 L-Histidine [cytosol] + 0.199 L-Isoleucine [cytosol] + 0.005 3-Deoxy-D-manno-2-octulosonate [cytosol] + 0.383 L-Leucine [cytosol] + 0.0204 2,3,2'3'-Tetrakis(beta-hydroxymyristoyl)-D-glucosaminyl-1,6-beta-D-glucosamine 1,4'-bisphosphate [cytosol] + 0.239 L-Lysine [cytosol] + 0.053 D-Mannose 1-phosphate [cytosol] + 0.095 L-Methionine [cytosol] + 0.011 Two disacharide linked murein units, pentapeptide crosslinked tetrapeptide (A2pm->D-ala) (middle of chain) [periplasm] + 0.01148 Phosphatidylethanolamine (dihexadecanoyl, n-C16:0) [cytosol] + 0.02952 Phosphatidylethanolamine (dihexadecanoyl, n-C16:0) [periplasm] + 0.00364 Phosphatidylethanolamine (dihexadec-9enoyl, n-C16:1) [cytosol] + 0.00936 Phosphatidylethanolamine (dihexadec-9enoyl, n-C16:1) [periplasm] + 0.00224 Phosphatidylethanolamine (dioctadec-11-enoyl, n-C18:1) [cytosol] + 0.00576 Phosphatidylethanolamine (dioctadec-11-enoyl, n-C18:1) [periplasm] + 0.001185 Phosphatidylglycerol (dihexadecanoyl, n-C16:0) [cytosol] + 0.001015 Phosphatidylglycerol (dihexadecanoyl, n-C16:0) [periplasm] + 0.000377 Phosphatidylglycerol (dihexadec-9-enoyl, n-C16:1) [cytosol] + 0.000323 Phosphatidylglycerol (dihexadec-9-enoyl, n-C16:1) [periplasm] + 0.000215 Phosphatidylglycerol (dioctadec-11-enoyl, n-C18:1) [cytosol] + 0.000185 Phosphatidylglycerol (dioctadec-11-enoyl, n-C18:1) [periplasm] + 0.211 L-Phenylalanine [cytosol] + 0.191 L-Proline [cytosol] + 0.444 L-Serine [cytosol] + 0.265 L-Threonine [cytosol] + 0.066 L-Tryptophan [cytosol] + 0.0408 Tetradecanoate (n-C14:0) [cytosol] + 0.066 L-Tyrosine [cytosol] + 0.003 UDPglucose [cytosol] + 0.076 UDPgalactose [cytosol] + 0.001 UDPgalacturonate [cytosol] + 0.107 UTP C9H11N2O15P3 [cytosol] + 0.319 L-Valine [cytosol] => 71.7 ADP C10H12N5O10P2 [cytosol] + 71.7 H+ [cytosol] + 71.7 Phosphate [cytosol] + 0.51169 Diphosphate [cytosol]